One subsystem of AGORA2 Streptococcus agalactiae GB00911, a genome-scale metabolic model of Streptococcus agalactiae GB00911, version 2.01: 4 reactions and 6 genes.

1. Retinol Dehydrogenase (All-Trans), EC 1.1.1.1, 1.1.1.105
   NAD+ + All-trans-Retinol <-> H+ + NADH + All-trans-Retinal  (cytosol)
   Genes: SAG0356_RS114180 or QOR44_RS07990 or SAG0356_RS114175
   Rhea 21287; KEGG R02124; MetaNetX MNXR103439

2. Retinol Isomerase (11-Cis), EC 5.2.1.7
   All-trans-Retinol <-> 11-cis-retinol  (cytosol)
   Genes: tpiA
   MetaNetX MNXR104002

3. Long-Chain-Alcohol O-Fatty-Acyltransferase, EC 2.3.1.75, 2.3.1.76, 2.3.1.135
   Palmitoyl-CoA (n-C16:0CoA) + 11-cis-retinol <-> 11-Cis-Retinyl-Palmitate + CoA  (cytosol)
   Genes: WP_032456148.1 or SAG0356_RS115505
   KEGG R08381

4. Acyl-CoA:retinol O-acyltransferase
   Acyl coenzyme A + All-trans-Retinol <-> Retinyl Ester + CoA + H+  (cytosol)
   Genes: WP_032456148.1 or SAG0356_RS115505

Subsystem: Vitamin A metabolism